One subsystem of AzL2_transposed_filled_constrained (YahyaFarooqi/AntiGEM), a genome-scale metabolic model of Bacillus subtilis subsp. subtilis str. 168: 9 reactions and 11 genes.
The model file names no subsystems; reactions are grouped by the subsystem or pathway that their identifiers have in BiGG, VMH, KEGG or MetaCyc, so a group may be only a fragment of its pathway.

reaction | equation | compartment | EC | gene rule | PMID
Aspartate kinase | L-Aspartate + ATP => 4-Phospho-L-aspartate + ADP | cytosol | 2.7.2.4 | dapG [BSU16760] or lysCA [BSU28470] or thrD [BSU03790] | -
Aspartate-semialdehyde dehydrogenase | 4-Phospho-L-aspartate + H+ + NADPH => L-Aspartate 4-semialdehyde + NADP+ + Phosphate | cytosol | 1.2.1.11 | asd [BSU16750] | -
Dihydrodipicolinate synthase | L-Aspartate 4-semialdehyde + Pyruvate => 2,3-Dihydrodipicolinate + 2 H2O + H+ | cytosol | - | dapA [BSU16770] | -
Dihydrodipicolinate reductase (NADPH) | 2,3-Dihydrodipicolinate + H+ + NADPH => NADP+ + 2,3,4,5-Tetrahydrodipicolinate | cytosol | 1.3.1.26 | dapB [BSU22490] | -
Homoserine dehydrogenase (NADPH) | L-Aspartate 4-semialdehyde + H+ + NADPH => L-Homoserine + NADP+ | cytosol | 1.1.1.3 | hom [BSU32260] | -
Homoserine kinase | ATP + L-Homoserine => ADP + H+ + O-Phospho-L-homoserine | cytosol | 2.7.1.39 | thrB [BSU32240] | -
Threonine synthase | H2O + O-Phospho-L-homoserine => Phosphate + L-Threonine | cytosol | 4.2.3.1 | thrC [BSU32250] | -
Diaminopimelate epimerase | LL-2,6-Diaminoheptanedioate => Meso-2,6-Diaminoheptanedioate | cytosol | 5.1.1.7 | dapF [BSU32170] | -
Diaminopimelate decarboxylase | Meso-2,6-Diaminoheptanedioate + H+ => CO2 + L-Lysine | cytosol | 4.1.1.20 | lysA [BSU23380] | -

Genes: asd, dapG, lysCA, thrD, lysA, dapF, dapB, dapA, hom, thrB, thrC

Subsystem: Threonine and Lysine Metabolism